Phenylalanine, tyrosine and tryptophan biosynthesis in Lacticaseibacillus rhamnosus
Subsystem of Lactobacillus rhamnosus PEL6 (Tjmoutinho/Lactobacillus), a genome-scale metabolic model of Lacticaseibacillus rhamnosus. It holds 7 reactions and 9 genes.
The model file names no subsystems; reactions are grouped by the subsystem or pathway that their identifiers have in BiGG, VMH, KEGG or MetaCyc, so a group may be only a fragment of its pathway.

1. Shikimate:NADP+ 3-oxidoreductase, EC 1.1.1.25, 1.1.1.282
   NADP + Shikimate ⇌ NADPH + H+ + 3-Dehydroshikimate  (cytosol)
   Genes: 1457396_._3_._peg_._2076 or 1457396_._3_._peg_._2079

2. L-arogenate:2-oxoglutarate aminotransferase, EC 2.6.1.57, 2.6.1.78
   Oxaloacetate + Pretyrosine ⇌ L-Aspartate + Prephenate  (cytosol)
   Genes: 1457396_._3_._peg_._2721 or 1457396_._3_._peg_._2855

3. N-(5-Phospho-D-ribosyl)anthranilate:pyrophosphate phosphoribosyl-transferase, EC 2.4.2.18
   Anthranilate + PRPP → PPi + H+ + N-5-phosphoribosyl-anthranilate  (cytosol)
   Genes: 1457396_._3_._peg_._949

4. N-(5-Phospho-beta-D-ribosyl)anthranilate ketol-isomerase, EC 5.3.1.24
   N-5-phosphoribosyl-anthranilate ⇌ 1-(2-carboxyphenylamino)-1-deoxyribulose 5-phosphate  (cytosol)
   Genes: 1457396_._3_._peg_._951

5. 1-(2-Carboxyphenylamino)-1-deoxy-D-ribulose-5-phosphate carboxy-lyase(cyclizing), EC 4.1.1.48
   H+ + 1-(2-carboxyphenylamino)-1-deoxyribulose 5-phosphate → H2O + CO2 + Indoleglycerol phosphate  (cytosol)
   Genes: 1457396_._3_._peg_._950

6. (1S,2R)-1-C-(indol-3-yl)glycerol 3-phosphate D-glyceraldehyde-3-phosphate-lyase, EC 4.1.2.8, 4.2.1.20
   Indoleglycerol phosphate ⇌ Glyceraldehyde3-phosphate + indol  (cytosol)
   Genes: 1457396_._3_._peg_._952 and 1457396_._3_._peg_._953

7. L-serine hydro-lyase (adding indole; L-tryptophan-forming), EC 4.2.1.122, 4.2.1.20
   L-Serine + indol → H2O + L-Tryptophan  (cytosol)
   Genes: 1457396_._3_._peg_._952 and 1457396_._3_._peg_._953